One subsystem of Generic genome-scale metabolic model of Homo sapiens (QuantitativeBiology/ai-hackathon-humangem), a genome-scale metabolic model of Homo sapiens: 55 reactions and 10 genes.

1. long-chain-fatty-acid-CoA ligase (lauric acid), EC 6.2.1.3
   ATP + CoA + lauric acid -> AMP + lauroyl-CoA + PPi  (endoplasmic reticulum)
   Genes: ACSL4 or ACSBG1 or ACSL3 or ACSBG2 or SLC27A2 or ACSL1 or ACSL6 or ACSL5

2. long-chain-fatty-acid-CoA ligase (tridecylic acid), EC 6.2.1.3
   ATP + CoA + tridecylic acid -> AMP + PPi + tridecanoyl-CoA  (endoplasmic reticulum)
   Genes: ACSL4 or ACSBG1 or ACSL3 or ACSBG2 or SLC27A2 or ACSL1 or ACSL6 or ACSL5

3. long-chain-fatty-acid-CoA ligase (myristic acid), EC 6.2.1.3
   ATP + CoA + myristic acid -> AMP + myristoyl-CoA + PPi  (endoplasmic reticulum)
   Genes: ACSL4 or ACSBG1 or ACSL3 or ACSBG2 or SLC27A2 or ACSL1 or ACSL6 or ACSL5

4. long-chain-fatty-acid-CoA ligase (physeteric acid), EC 6.2.1.3
   ATP + CoA + physeteric acid -> 5-tetradecenoyl-CoA + AMP + PPi  (endoplasmic reticulum)
   Genes: ACSL4 or ACSBG1 or ACSL3 or ACSBG2 or SLC27A2 or ACSL1 or ACSL6 or ACSL5

5. long-chain-fatty-acid-CoA ligase ((9E)-tetradecenoic acid), EC 6.2.1.3
   (9E)-tetradecenoic acid + ATP + CoA -> (9E)-tetradecenoyl-CoA + AMP + PPi  (endoplasmic reticulum)
   Genes: ACSL4 or ACSBG1 or ACSL3 or ACSBG2 or SLC27A2 or ACSL1 or ACSL6 or ACSL5

6. long-chain-fatty-acid-CoA ligase ((7Z)-tetradecenoic acid), EC 6.2.1.3
   (7Z)-tetradecenoic acid + ATP + CoA -> (7Z)-tetradecenoyl-CoA + AMP + PPi  (endoplasmic reticulum)
   Genes: ACSL4 or ACSBG1 or ACSL3 or ACSBG2 or SLC27A2 or ACSL1 or ACSL6 or ACSL5

7. long-chain-fatty-acid-CoA ligase (pentadecylic acid), EC 6.2.1.3
   ATP + CoA + pentadecylic acid -> AMP + pentadecanoyl-CoA + PPi  (endoplasmic reticulum)
   Genes: ACSL4 or ACSBG1 or ACSL3 or ACSBG2 or SLC27A2 or ACSL1 or ACSL6 or ACSL5

8. Palmitate:CoA ligase (AMP-forming), EC 6.2.1.3
   ATP + CoA + palmitate -> AMP + palmitoyl-CoA + PPi  (endoplasmic reticulum)
   Genes: ACSL4 or ACSBG1 or ACSL3 or ACSBG2 or SLC27A2 or ACSL1 or ACSL6 or ACSL5
   Evidence: PMID 8584017, 10548543, 17379924, 17681178, 10548543

9. long-chain-fatty-acid-CoA ligase (7-palmitoleic acid), EC 6.2.1.3
   7-palmitoleic acid + ATP + CoA -> 7-hexadecenoyl-CoA + AMP + PPi  (endoplasmic reticulum)
   Genes: ACSL4 or ACSBG1 or ACSL3 or ACSBG2 or SLC27A2 or ACSL1 or ACSL6 or ACSL5

10. long-chain-fatty-acid-CoA ligase (palmitolate), EC 6.2.1.3
   ATP + CoA + palmitolate -> AMP + palmitoleoyl-CoA + PPi  (endoplasmic reticulum)
   Genes: ACSL4 or ACSBG1 or ACSL3 or ACSBG2 or SLC27A2 or ACSL1 or ACSL6 or ACSL5
   Evidence: PMID 8584017, 9784915, 10479480

11. long-chain-fatty-acid-CoA ligase (margaric acid), EC 6.2.1.3
   ATP + CoA + margaric acid -> AMP + heptadecanoyl-CoA + PPi  (endoplasmic reticulum)
   Genes: ACSL4 or ACSBG1 or ACSL3 or ACSBG2 or SLC27A2 or ACSL1 or ACSL6 or ACSL5

12. long-chain-fatty-acid-CoA ligase ((10Z)-heptadecenoic acid), EC 6.2.1.3
   (10Z)-heptadecenoic acid + ATP + CoA -> (10Z)-heptadecenoyl-CoA + AMP + PPi  (endoplasmic reticulum)
   Genes: ACSL4 or ACSBG1 or ACSL3 or ACSBG2 or SLC27A2 or ACSL1 or ACSL6 or ACSL5

13. long-chain-fatty-acid-CoA ligase (9-heptadecylenic acid), EC 6.2.1.3
   9-heptadecylenic acid + ATP + CoA -> 9-heptadecenoyl-CoA + AMP + PPi  (endoplasmic reticulum)
   Genes: ACSL4 or ACSBG1 or ACSL3 or ACSBG2 or SLC27A2 or ACSL1 or ACSL6 or ACSL5

14. long-chain-fatty-acid-CoA ligase (stearate), EC 6.2.1.3
   ATP + CoA + stearate -> AMP + PPi + stearoyl-CoA  (endoplasmic reticulum)
   Genes: ACSL4 or ACSBG1 or ACOT2 or ACSL3 or ACSBG2 or SLC27A2 or ACSL1 or ACSL6 or ACOT4 or ACSL5
   Evidence: PMID 8584017

15. long-chain-fatty-acid-CoA ligase (oleate), EC 6.2.1.3
   ATP + CoA + oleate -> AMP + oleoyl-CoA + PPi  (endoplasmic reticulum)
   Genes: ACSL4 or ACSBG1 or ACSL3 or ACSBG2 or SLC27A2 or ACSL1 or ACSL6 or ACSL5
   Evidence: PMID 8584017

16. long-chain-fatty-acid-CoA ligase (elaidate), EC 6.2.1.3
   ATP + CoA + elaidate -> (9E)-octadecenoyl-CoA + AMP + PPi  (endoplasmic reticulum)
   Genes: ACSL4 or ACSBG1 or ACSL3 or ACSBG2 or SLC27A2 or ACSL1 or ACSL6 or ACSL5

17. long-chain-fatty-acid-CoA ligase ((13Z)-octadecenoic acid), EC 6.2.1.3
   (13Z)-octadecenoic acid + ATP + CoA -> (13Z)-octadecenoyl-CoA + AMP + PPi  (endoplasmic reticulum)
   Genes: ACSL4 or ACSBG1 or ACSL3 or ACSBG2 or SLC27A2 or ACSL1 or ACSL6 or ACSL5

18. long-chain-fatty-acid-CoA ligase (cis-vaccenic acid), EC 6.2.1.3
   ATP + cis-vaccenic acid + CoA -> AMP + cis-vaccenoyl-CoA + PPi  (endoplasmic reticulum)
   Genes: ACSL4 or ACSBG1 or ACSL3 or ACSBG2 or SLC27A2 or ACSL1 or ACSL6 or ACSL5

19. long-chain-fatty-acid-CoA ligase ((6Z,9Z)-octadecadienoic acid), EC 6.2.1.3
   (6Z,9Z)-octadecadienoic acid + ATP + CoA -> (6Z,9Z)-octadecadienoyl-CoA + AMP + PPi  (endoplasmic reticulum)
   Genes: ACSL4 or ACSBG1 or ACSL3 or ACSBG2 or SLC27A2 or ACSL1 or ACSL6 or ACSL5

20. long-chain-fatty-acid-CoA ligase (nonadecylic acid), EC 6.2.1.3
   ATP + CoA + nonadecylic acid -> AMP + nonadecanoyl-CoA + PPi  (endoplasmic reticulum)
   Genes: ACSL4 or ACSBG1 or ACSL3 or ACSBG2 or SLC27A2 or ACSL1 or ACSL6 or ACSL5

21. long-chain-fatty-acid-CoA ligase (eicosanoate), EC 6.2.1.3
   ATP + CoA + eicosanoate -> AMP + eicosanoyl-CoA + PPi  (endoplasmic reticulum)
   Genes: ACSL4 or ACSBG1 or ACSL3 or ACSBG2 or SLC27A2 or ACSL1 or ACSL6 or ACSL5

22. long-chain-fatty-acid-CoA ligase (cis-gondoic acid), EC 6.2.1.3
   ATP + cis-gondoic acid + CoA -> (11Z)-eicosenoyl-CoA + AMP + PPi  (endoplasmic reticulum)
   Genes: ACSL4 or ACSBG1 or ACSL3 or ACSBG2 or SLC27A2 or ACSL1 or ACSL6 or ACSL5

23. long-chain-fatty-acid-CoA ligase ((13Z)-eicosenoic acid), EC 6.2.1.3
   (13Z)-eicosenoic acid + ATP + CoA -> (13Z)-eicosenoyl-CoA + AMP + PPi  (endoplasmic reticulum)
   Genes: ACSL4 or ACSBG1 or ACSL3 or ACSBG2 or SLC27A2 or ACSL1 or ACSL6 or ACSL5

24. long-chain-fatty-acid-CoA ligase (9-eicosenoic acid), EC 6.2.1.3
   9-eicosenoic acid + ATP + CoA -> 9-eicosenoyl-CoA + AMP + PPi  (endoplasmic reticulum)
   Genes: ACSL4 or ACSBG1 or ACSL3 or ACSBG2 or SLC27A2 or ACSL1 or ACSL6 or ACSL5

25. long-chain-fatty-acid-CoA ligase (8,11-eicosadienoic acid), EC 6.2.1.3
   8,11-eicosadienoic acid + ATP + CoA -> (8Z,11Z)-eicosadienoyl-CoA + AMP + PPi  (endoplasmic reticulum)
   Genes: ACSL4 or ACSBG1 or ACSL3 or ACSBG2 or SLC27A2 or ACSL1 or ACSL6 or ACSL5

26. long-chain-fatty-acid-CoA ligase (mead acid), EC 6.2.1.3
   ATP + CoA + mead acid -> (5Z,8Z,11Z)-eicosatrienoyl-CoA + AMP + PPi  (endoplasmic reticulum)
   Genes: ACSL4 or ACSBG1 or ACSL3 or ACSBG2 or SLC27A2 or ACSL1 or ACSL6 or ACSL5

27. long-chain-fatty-acid-CoA ligase (heneicosanoic acid), EC 6.2.1.3
   ATP + CoA + heneicosanoic acid -> AMP + heneicosanoyl-CoA + PPi  (endoplasmic reticulum)
   Genes: ACSL4 or ACSBG1 or ACSL3 or ACSBG2 or SLC27A2 or ACSL1 or ACSL6 or ACSL5

28. long-chain-fatty-acid-CoA ligase (behenic acid), EC 6.2.1.3
   ATP + behenic acid + CoA -> AMP + docosanoyl-CoA + PPi  (endoplasmic reticulum)
   Genes: ACSL4 or ACSBG1 or ACSL3 or ACSBG2 or SLC27A2 or ACSL1 or ACSL6 or ACSL5

29. long-chain-fatty-acid-CoA ligase (cis-erucic acid), EC 6.2.1.3
   ATP + cis-erucic acid + CoA -> (13Z)-docosenoyl-CoA + AMP + PPi  (endoplasmic reticulum)
   Genes: ACSL4 or ACSBG1 or ACSL3 or ACSBG2 or SLC27A2 or ACSL1 or ACSL6 or ACSL5

30. long-chain-fatty-acid-CoA ligase (cis-cetoleic acid), EC 6.2.1.3
   ATP + cis-cetoleic acid + CoA -> (11Z)-docosenoyl-CoA + AMP + PPi  (endoplasmic reticulum)
   Genes: ACSL4 or ACSBG1 or ACSL3 or ACSBG2 or SLC27A2 or ACSL1 or ACSL6 or ACSL5

31. long-chain-fatty-acid-CoA ligase (tricosanoic acid), EC 6.2.1.3
   ATP + CoA + tricosanoic acid -> AMP + PPi + tricosanoyl-CoA  (endoplasmic reticulum)
   Genes: ACSL4 or ACSBG1 or ACSL3 or ACSBG2 or SLC27A2 or ACSL1 or ACSL6 or ACSL5

32. long-chain-fatty-acid-CoA ligase (lignocerate), EC 6.2.1.3
   ATP + CoA + lignocerate -> AMP + PPi + tetracosanoyl-CoA  (endoplasmic reticulum)
   Genes: ACSL4 or ACSBG1 or ACSL3 or ACSBG2 or SLC27A2 or ACSL1 or ACSL6 or ACSL5

33. long-chain-fatty-acid-CoA ligase (nervonic acid), EC 6.2.1.3
   ATP + CoA + nervonic acid -> (15Z)-tetracosenoyl-CoA + AMP + PPi  (endoplasmic reticulum)
   Genes: ACSL4 or ACSBG1 or ACSL3 or ACSBG2 or SLC27A2 or ACSL1 or ACSL6 or ACSL5

34. long-chain-fatty-acid-CoA ligase (cerotic acid), EC 6.2.1.3
   ATP + cerotic acid + CoA -> AMP + hexacosanoyl-CoA + PPi  (endoplasmic reticulum)
   Genes: ACSL4 or ACSBG1 or ACSL3 or ACSBG2 or SLC27A2 or ACSL1 or ACSL6 or ACSL5

35. long-chain-fatty-acid-CoA ligase (ximenic acid), EC 6.2.1.3
   ATP + CoA + ximenic acid -> AMP + hexacosenoyl-CoA + PPi  (endoplasmic reticulum)
   Genes: ACSL4 or ACSBG1 or ACSL3 or ACSBG2 or SLC27A2 or ACSL1 or ACSL6 or ACSL5

36. long-chain-fatty-acid-CoA ligase (linolenate), EC 6.2.1.3
   ATP + CoA + linolenate -> AMP + linolenoyl-CoA + PPi  (endoplasmic reticulum)
   Genes: ACSL4 or ACSBG1 or ACSL3 or ACSBG2 or SLC27A2 or ACSL1 or ACSL6 or ACSL5

37. long-chain-fatty-acid-CoA ligase (stearidonic acid), EC 6.2.1.3
   ATP + CoA + stearidonic acid -> (6Z,9Z,12Z,15Z)-octadecatetraenoyl-CoA + AMP + PPi  (endoplasmic reticulum)
   Genes: ACSL4 or ACSBG1 or ACSL3 or ACSBG2 or SLC27A2 or ACSL1 or ACSL6 or ACSL5

38. long-chain-fatty-acid-CoA ligase (omega-3-arachidonic acid), EC 6.2.1.3
   ATP + CoA + omega-3-arachidonic acid -> (8Z,11Z,14Z,17Z)-eicosatetraenoyl-CoA + AMP + PPi  (endoplasmic reticulum)
   Genes: ACSL4 or ACSBG1 or ACSL3 or ACSBG2 or SLC27A2 or ACSL1 or ACSL6 or ACSL5

39. long-chain-fatty-acid-CoA ligase (EPA), EC 6.2.1.3
   ATP + CoA + EPA -> (5Z,8Z,11Z,14Z,17Z)-eicosapentaenoyl-CoA + AMP + PPi  (endoplasmic reticulum)
   Genes: ACSL4 or ACSBG1 or ACSL3 or ACSBG2 or SLC27A2 or ACSL1 or ACSL6 or ACSL5
   Evidence: PMID 10479480, 9784915, 10479480, 9784915

40. long-chain-fatty-acid-CoA ligase (DPA), EC 6.2.1.3
   ATP + CoA + DPA -> (7Z,10Z,13Z,16Z,19Z)-docosapentaenoyl-CoA + AMP + PPi  (endoplasmic reticulum)
   Genes: ACSL4 or ACSBG1 or ACSL3 or ACSBG2 or SLC27A2 or ACSL1 or ACSL6 or ACSL5

41. long-chain-fatty-acid-CoA ligase ((9Z,12Z,15Z,18Z,21Z)-TPA), EC 6.2.1.3
   (9Z,12Z,15Z,18Z,21Z)-TPA + ATP + CoA -> (9Z,12Z,15Z,18Z,21Z)-tetracosapentaenoyl-CoA + AMP + PPi  (endoplasmic reticulum)
   Genes: ACSL4 or ACSBG1 or ACSL3 or ACSBG2 or SLC27A2 or ACSL1 or ACSL6 or ACSL5

42. long-chain-fatty-acid-CoA ligase ((6Z,9Z,12Z,15Z,18Z,21Z)-THA), EC 6.2.1.3
   (6Z,9Z,12Z,15Z,18Z,21Z)-THA + ATP + CoA -> (6Z,9Z,12Z,15Z,18Z,21Z)-tetracosahexaenoyl-CoA + AMP + PPi  (endoplasmic reticulum)
   Genes: ACSL4 or ACSBG1 or ACSL3 or ACSBG2 or SLC27A2 or ACSL1 or ACSL6 or ACSL5
   Evidence: PMID 9784915, 9784915

43. long-chain-fatty-acid-CoA ligase (DHA), EC 6.2.1.3
   ATP + CoA + DHA -> (4Z,7Z,10Z,13Z,16Z,19Z)-docosahexaenoyl-CoA + AMP + PPi  (endoplasmic reticulum)
   Genes: ACSL4 or ACSBG1 or ACSL3 or ACSBG2 or SLC27A2 or ACSL1 or ACSL6 or ACSL5

44. long-chain-fatty-acid-CoA ligase ((11Z,14Z,17Z)-eicosatrienoic acid), EC 6.2.1.3
   (11Z,14Z,17Z)-eicosatrienoic acid + ATP + CoA -> (11Z,14Z,17Z)-eicosatrienoyl-CoA + AMP + PPi  (endoplasmic reticulum)
   Genes: ACSL4 or ACSBG1 or ACSL3 or ACSBG2 or SLC27A2 or ACSL1 or ACSL6 or ACSL5

45. long-chain-fatty-acid-CoA ligase (13,16,19-docosatrienoic acid), EC 6.2.1.3
   13,16,19-docosatrienoic acid + ATP + CoA -> 13,16,19-docosatrienoyl-CoA + AMP + PPi  (endoplasmic reticulum)
   Genes: ACSL4 or ACSBG1 or ACSL3 or ACSBG2 or SLC27A2 or ACSL1 or ACSL6 or ACSL5

46. long-chain-fatty-acid-CoA ligase (linoleate), EC 6.2.1.3
   ATP + CoA + linoleate -> AMP + linoleoyl-CoA + PPi  (endoplasmic reticulum)
   Genes: ACSL4 or ACSBG1 or ACSL3 or ACSBG2 or SLC27A2 or ACSL1 or ACSL6 or ACSL5
   Evidence: PMID 8584017

47. long-chain-fatty-acid-CoA ligase (gamma-linolenate), EC 6.2.1.3
   ATP + CoA + gamma-linolenate -> AMP + gamma-linolenoyl-CoA + PPi  (endoplasmic reticulum)
   Genes: ACSL4 or ACSBG1 or ACSL3 or ACSBG2 or SLC27A2 or ACSL1 or ACSL6 or ACSL5
   Evidence: PMID 8584017

48. long-chain-fatty-acid-CoA ligase (dihomo-gamma-linolenate), EC 6.2.1.3
   ATP + CoA + dihomo-gamma-linolenate -> AMP + dihomo-gamma-linolenoyl-CoA + PPi  (endoplasmic reticulum)
   Genes: ACSL4 or ACSBG1 or ACSL3 or ACSBG2 or SLC27A2 or ACSL1 or ACSL6 or ACSL5

49. Arachidonate:CoA ligase (AMP-forming), EC 6.2.1.3
   arachidonate + ATP + CoA -> AMP + arachidonoyl-CoA + PPi  (endoplasmic reticulum)
   Genes: ACSL4 or ACSBG1 or ACSL3 or ACSBG2 or SLC27A2 or ACSL1 or ACSL6 or ACSL5
   Evidence: PMID 8584017, 12525535, 11889465

50. long-chain-fatty-acid-CoA ligase (adrenic acid), EC 6.2.1.3
   adrenic acid + ATP + CoA -> (7Z,10Z,13Z,16Z)-docosatetraenoyl-CoA + AMP + PPi  (endoplasmic reticulum)
   Genes: ACSL4 or ACSBG1 or ACSL3 or ACSBG2 or SLC27A2 or ACSL1 or ACSL6 or ACSL5

51. long-chain-fatty-acid-CoA ligase ((9Z,12Z,15Z,18Z)-TTA), EC 6.2.1.3
   (9Z,12Z,15Z,18Z)-TTA + ATP + CoA -> (9Z,12Z,15Z,18Z)-tetracosatetraenoyl-CoA + AMP + PPi  (endoplasmic reticulum)
   Genes: ACSL4 or ACSBG1 or ACSL3 or ACSBG2 or SLC27A2 or ACSL1 or ACSL6 or ACSL5

52. long-chain-fatty-acid-CoA ligase ((6Z,9Z,12Z,15Z,18Z)-TPA), EC 6.2.1.3
   (6Z,9Z,12Z,15Z,18Z)-TPA + ATP + CoA -> (6Z,9Z,12Z,15Z,18Z)-tetracosapentaenoyl-CoA + AMP + PPi  (endoplasmic reticulum)
   Genes: ACSL4 or ACSBG1 or ACSL3 or ACSBG2 or SLC27A2 or ACSL1 or ACSL6 or ACSL5
   Evidence: PMID 10479480, 9784915, 10479480, 9784915

53. long-chain-fatty-acid-CoA ligase ((4Z,7Z,10Z,13Z,16Z)-DPA), EC 6.2.1.3
   (4Z,7Z,10Z,13Z,16Z)-DPA + ATP + CoA -> (4Z,7Z,10Z,13Z,16Z)-docosapentaenoyl-CoA + AMP + PPi  (endoplasmic reticulum)
   Genes: ACSL4 or ACSBG1 or ACSL3 or ACSBG2 or SLC27A2 or ACSL1 or ACSL6 or ACSL5

54. long-chain-fatty-acid-CoA ligase ((11Z,14Z)-eicosadienoic acid), EC 6.2.1.3
   (11Z,14Z)-eicosadienoic acid + ATP + CoA -> (11Z,14Z)-eicosadienoyl-CoA + AMP + PPi  (endoplasmic reticulum)
   Genes: ACSL4 or ACSBG1 or ACSL3 or ACSBG2 or SLC27A2 or ACSL1 or ACSL6 or ACSL5

55. long-chain-fatty-acid-CoA ligase ((13Z,16Z)-docosadienoic acid), EC 6.2.1.3
   (13Z,16Z)-docosadienoic acid + ATP + CoA -> (13Z,16Z)-docosadienoyl-CoA + AMP + PPi  (endoplasmic reticulum)
   Genes: ACSL4 or ACSBG1 or ACSL3 or ACSBG2 or SLC27A2 or ACSL1 or ACSL6 or ACSL5

Subsystem: Fatty acid activation (endoplasmic reticular)